Pathway: Cobalamin transport and metabolism - Mycobacterium sp. KMS
KEGG pathway mkm04980
Organism: Mycobacterium sp. KMS (Prokaryotes > Bacteria > Actinomycetota > Mycobacterium)
The steps and any description are KEGG's general ones. This genome's genes are matched to them by orthology.
Class: Organismal Systems > Digestive system

## Interactions and regulation (reference wiring, genes placed by orthology)
- Mkms_3947 [MMAB] activates Cob(II)alamin by binding.
- Cobamide coenzyme activates Mkms_3183 [MUT]/Mkms_3184 [MUT].
- Cobamide coenzyme binds Mkms_3182 [MMAA]/Mkms_3868 [MMAA].
- Mkms_3182 [MMAA]/Mkms_3868 [MMAA] binds Mkms_3183 [MUT]/Mkms_3184 [MUT].

## Genes
- Mkms_3947: ATP:cob(I)alamin adenosyltransferase [K00798; EC 2.5.1.17]
- Mkms_3182: methylmalonyl-CoA mutase metallochaperone MeaB [K07588; EC 3.6.5.-]
- Mkms_3868: LAO/AO transport system ATPase [K07588; EC 3.6.5.-]
- Mkms_3183: methylmalonyl-CoA mutase [K01847; EC 5.4.99.2]
- Mkms_3184: methylmalonyl-CoA mutase, beta subunit [K01847; EC 5.4.99.2]
- Mkms_3211: methionine synthase (B12-dependent) [K00548; EC 2.1.1.13]
